Pentose phosphate pathway in an organism or community that the file does not name
Subsystem of SRR9222117.asm1 (Gibbons-Lab/2021_microbiome_course_data), a genome-scale metabolic model of an organism or community that the file does not name. It holds 14 reactions and 15 genes.
The model file names no subsystems; reactions are grouped by the subsystem or pathway that their identifiers have in BiGG, VMH, KEGG or MetaCyc, so a group may be only a fragment of its pathway.

- D-Glucose 6-phosphate + Nicotinamide adenine dinucleotide phosphate <=> 6-phospho-D-glucono-1,5-lactone + H+ + Nicotinamide adenine dinucleotide phosphate - reduced in the cytosol. Glucose 6-phosphate dehydrogenase (EC 1.1.1.363, 1.1.1.49), no gene assigned.
- 6-phospho-D-glucono-1,5-lactone + H2O => 6-Phospho-D-gluconate + H+ in the cytosol. 6-phosphogluconolactonase (EC 3.1.1.31), encoded by k141_158_34.
- 6-Phospho-D-gluconate => 2-Dehydro-3-deoxy-D-gluconate 6-phosphate + H2O in the cytosol. 6-phosphogluconate dehydratase (EC 4.2.1.12), encoded by k141_6_2.
- 2-Dehydro-3-deoxy-D-gluconate 6-phosphate => Glyceraldehyde 3-phosphate + Pyruvate in the cytosol. 2-dehydro-3-deoxy-phosphogluconate aldolase (EC 4.1.2.14, 4.1.2.55), encoded by k141_23_17.
- Alpha-D-Ribose 5-phosphate + D-Xylulose 5-phosphate <=> Glyceraldehyde 3-phosphate + Sedoheptulose 7-phosphate in the cytosol. Transketolase (EC 2.2.1.1), encoded by k141_115_69.
- D-Erythrose 4-phosphate + D-Xylulose 5-phosphate <=> D-Fructose 6-phosphate + Glyceraldehyde 3-phosphate in the cytosol. Transketolase (EC 2.2.1.1), encoded by k141_115_69.
- ATP + Sedoheptulose 7-phosphate => ADP + H+ + Sedoheptulose 1,7-bisphosphate in the cytosol. Phosphofructokinase (s7p) (EC 2.7.1.11), encoded by k141_116_49.
- Sedoheptulose 1,7-bisphosphate <=> Dihydroxyacetone phosphate + D-Erythrose 4-phosphate in the cytosol. Sedoheptulose 1,7-bisphosphate D-glyceraldehyde-3-phosphate-lyase (EC 4.1.2.13), encoded by k141_117_13 or k141_7_61.
- H2O + Sedoheptulose 1,7-bisphosphate => Phosphate + Sedoheptulose 7-phosphate in the cytosol. Sedoheptulose-bisphosphatase (EC 3.1.3.11, 3.1.3.37), encoded by k141_158_232 or k141_178_63.
- 6-Phospho-D-gluconate + Nicotinamide adenine dinucleotide phosphate => CO2 + Nicotinamide adenine dinucleotide phosphate - reduced + D-Ribulose 5-phosphate in the cytosol. Phosphogluconate dehydrogenase (EC 1.1.1.351, 1.1.1.44), encoded by k141_116_34.
- D-Ribulose 5-phosphate <=> D-Xylulose 5-phosphate in the cytosol. Ribulose 5-phosphate 3-epimerase (EC 5.1.3.1), encoded by k141_79_106.
- Alpha-D-Ribose 5-phosphate <=> D-Ribulose 5-phosphate in the cytosol. Ribose-5-phosphate isomerase (EC 5.3.1.6), encoded by k141_154_65 or k141_158_81.
- D-Glucose 6-phosphate <=> Beta D glucose 6 phosphate in the cytosol. Glucose 6 phosphate isomerase (EC 5.1.3.15, 5.3.1.9), encoded by k141_150_22.
- 2-deoxy-alpha-D-ribose 1-phosphate => 2-Deoxy-D-ribose 5-phosphate + 2 H+ in the cytosol. PPM2_2, encoded by k141_149_90.

Genes: k141_23_17, k141_6_2, k141_117_13, k141_7_61, k141_150_22, k141_116_34, k141_116_49, k141_158_34, k141_149_90, k141_79_106, k141_154_65, k141_158_81, k141_158_232, k141_178_63, k141_115_69